AGORA2 Klebsiella pneumoniae subsp pneumoniae KPNIH5: Fatty acid synthesis
Organism: Klebsiella pneumoniae subsp pneumoniae KPNIH5
137 reactions and 22 genes.
Reactions are grouped by the subsystem they have in other AGORA2 strains.

1. acyl-CoA dehydrogenase (hexanoyl-CoA) (ACOAD2f), EC 1.3.99.3
   FAD + Hexanoyl-CoA (n-C6:0CoA) ⇌ FADH2 + trans-Hex-2-enoyl-CoA  (cytoplasm)
   Genes: WP_004151338.1 or KPNIH5_RS22960 or KPNIH5_RS22950

2. acyl-CoA dehydrogenase (octanoyl-CoA) (ACOAD3f), EC 1.3.3.6, 1.3.8.7, 1.3.8.8
   FAD + Octanoyl-CoA (n-C8:0CoA) ⇌ FADH2 + trans-Oct-2-enoyl-CoA  (cytoplasm)
   Genes: WP_004151338.1 or KPNIH5_RS22950 or KPNIH5_RS22960

3. 3-hydroxyacyl-CoA dehydratase (3-hydroxyoctanoyl-CoA) (ECOAH3), EC 4.2.1.17
   (S)-3-Hydroxyoctanoyl-CoA ⇌ H2O + trans-Oct-2-enoyl-CoA  (cytoplasm)
   Genes: KPNIH5_RS07940 or KPNIH5_RS25115

4. acyl-CoA dehydrogenase (decanoyl-CoA) (ACOAD4f), EC 1.3.99.3
   Decanoyl-CoA (n-C10:0CoA) + FAD ⇌ trans-Dec-2-enoyl-CoA + FADH2  (cytoplasm)
   Genes: WP_004151338.1 or KPNIH5_RS22960 or KPNIH5_RS22950

5. 3-hydroxyacyl-CoA dehydratase (3-hydroxydecanoyl-CoA) (ECOAH4), EC 4.2.1.17
   (S)-3-Hydroxydecanoyl-CoA ⇌ trans-Dec-2-enoyl-CoA + H2O  (cytoplasm)
   Genes: KPNIH5_RS25115 or KPNIH5_RS07940

6. acyl-CoA dehydrogenase (dodecanoyl-CoA) (ACOAD5f), EC 1.3.3.6, 1.3.8.7, 1.3.8.8
   Dodecanoyl-CoA (n-C12:0CoA) + FAD ⇌ trans-Dodec-2-enoyl-CoA + FADH2  (cytoplasm)
   Genes: KPNIH5_RS22960 or KPNIH5_RS22950 or WP_004151338.1

7. 3-hydroxyacyl-CoA dehydratase (3-hydroxydodecanoyl-CoA) (ECOAH5), EC 4.2.1.17
   (S)-3-Hydroxydodecanoyl-CoA ⇌ trans-Dodec-2-enoyl-CoA + H2O  (cytoplasm)
   Genes: KPNIH5_RS07940 or KPNIH5_RS25115

8. 10-methyl-trans-undec-2-enoyl-ACPNAD+ oxidoreductase (A-specific) (EAR10M11x), EC 1.3.1.9
   10-methyl-trans-undec-2-enoyl-ACP + H+ + NADH → 10-methyl-undecanoyl-ACP + NAD+  (cytoplasm)
   Genes: KPNIH5_RS11975

9. 10-methyl-undecanoyl-ACPmalonyl-[acyl-carrier-protein] C-acyltransferase (decarboxylating) (3OAS10M11), EC 2.3.1.41
   10-methyl-undecanoyl-ACP + H+ + Malonyl-[acyl-carrier protein] → 12-methyl-3-oxo-tridecanoyl-ACP + acyl carrier protein + CO2  (cytoplasm)
   Genes: KPNIH5_RS24185 and (KPNIH5_RS12340 or KPNIH5_RS24165)

10. 12-methyl-3-oxo-tridecanoyl-ACPNADP+ oxidoreductase (3OAR12M13), EC 1.1.1.100
   12-methyl-3-oxo-tridecanoyl-ACP + H+ + NADPH ⇌ 12-methyl-3-hydroxy-tridecanoyl-ACP + NADP+  (cytoplasm)
   Genes: KPNIH5_RS15490 or KPNIH5_RS07300 or KPNIH5_RS24175 or KPNIH5_RS08670 or KPNIH5_RS17445

11. Fatty-acyl-ACP synthase (n-C14:0ACP), reversed (FAS140ACPrev)
   acyl carrier protein + CO2 + H2O + Myristoyl-ACP (n-C14:0ACP) + 2 NADP+ → Dodecanoyl-ACP (n-C12:0ACP) + 3 H+ + Malonyl-[acyl-carrier protein] + 2 NADPH  (cytoplasm)

12. 3-oxoacyl-[acyl-carrier-protein] synthase (n-C14:0) (3OAS140), EC 2.3.1.41
   Dodecanoyl-ACP (n-C12:0ACP) + H+ + Malonyl-[acyl-carrier protein] → 3-Oxotetradecanoyl-[acyl-carrier protein] + acyl carrier protein + CO2  (cytoplasm)
   Genes: (KPNIH5_RS24185 and (KPNIH5_RS12340 or KPNIH5_RS24165)) or KPNIH5_RS25165

13. 3-oxoacyl-[acyl-carrier-protein] reductase (n-C14:0) (3OAR140), EC 1.1.1.100
   3-Oxotetradecanoyl-[acyl-carrier protein] + H+ + NADPH ⇌ (R)-3-Hydroxytetradecanoyl-[acyl-carrier protein] + NADP+  (cytoplasm)
   Genes: KPNIH5_RS15490 or KPNIH5_RS24175 or KPNIH5_RS07300 or KPNIH5_RS08670 or KPNIH5_RS17445

14. 3-hydroxyacyl-[acyl-carrier-protein] dehydratase (n-C14:0) (3HAD140), EC 4.2.1.59
   (R)-3-Hydroxytetradecanoyl-[acyl-carrier protein] → H2O + trans-Tetradec-2-enoyl-[acyl-carrier protein]  (cytoplasm)

15. enoyl-[acyl-carrier-protein] reductase (NADH) (n-C14:0) (EAR140x), EC 1.3.1.9
   H+ + NADH + trans-Tetradec-2-enoyl-[acyl-carrier protein] → Myristoyl-ACP (n-C14:0ACP) + NAD+  (cytoplasm)
   Genes: KPNIH5_RS11975

16. 3-oxoacyl-[acyl-carrier-protein] synthase (n-C16:0) (3OAS160), EC 2.3.1.41
   H+ + Malonyl-[acyl-carrier protein] + Myristoyl-ACP (n-C14:0ACP) → 3-Oxohexadecanoyl-[acyl-carrier protein] + acyl carrier protein + CO2  (cytoplasm)
   Genes: ((KPNIH5_RS24165 or KPNIH5_RS12340) and KPNIH5_RS24185) or KPNIH5_RS25165

17. 3-oxoacyl-[acyl-carrier-protein] reductase (n-C16:0) (3OAR160), EC 1.1.1.100
   3-Oxohexadecanoyl-[acyl-carrier protein] + H+ + NADPH ⇌ R-3-hydroxypalmitoyl-[acyl-carrier protein] + NADP+  (cytoplasm)
   Genes: KPNIH5_RS08670 or KPNIH5_RS17445 or KPNIH5_RS15490 or KPNIH5_RS24175 or KPNIH5_RS07300

18. 3-oxoacyl-[acyl-carrier-protein] synthase (n-C10:0) (3OAS100), EC 2.3.1.41
   H+ + Malonyl-[acyl-carrier protein] + Octanoyl-ACP (n-C8:0ACP) → 3-Oxodecanoyl-[acyl-carrier protein] + acyl carrier protein + CO2  (cytoplasm)
   Genes: (KPNIH5_RS24185 and (KPNIH5_RS12340 or KPNIH5_RS24165)) or KPNIH5_RS25165

19. 3-oxoacyl-[acyl-carrier-protein] reductase (n-C10:0) (3OAR100), EC 1.1.1.100
   3-Oxodecanoyl-[acyl-carrier protein] + H+ + NADPH ⇌ (R)-3-Hydroxydecanoyl-[acyl-carrier protein] + NADP+  (cytoplasm)
   Genes: KPNIH5_RS08670 or KPNIH5_RS17445 or KPNIH5_RS15490 or KPNIH5_RS07300 or KPNIH5_RS24175

20. 3-hydroxyacyl-[acyl-carrier-protein] dehydratase (n-C10:0) (3HAD100), EC 4.2.1.59
   (R)-3-Hydroxydecanoyl-[acyl-carrier protein] → H2O + trans-Dec-2-enoyl-[acyl-carrier protein]  (cytoplasm)

21. enoyl-[acyl-carrier-protein] reductase (NADH) (n-C10:0) (EAR100x), EC 1.3.1.9
   H+ + NADH + trans-Dec-2-enoyl-[acyl-carrier protein] → Decanoyl-ACP (n-C10:0ACP) + NAD+  (cytoplasm)
   Genes: KPNIH5_RS11975

22. 3-oxoacyl-[acyl-carrier-protein] synthase (n-C12:0) (3OAS120), EC 2.3.1.41
   Decanoyl-ACP (n-C10:0ACP) + H+ + Malonyl-[acyl-carrier protein] → 3-Oxododecanoyl-[acyl-carrier protein] + acyl carrier protein + CO2  (cytoplasm)
   Genes: (KPNIH5_RS24185 and (KPNIH5_RS24165 or KPNIH5_RS12340)) or KPNIH5_RS25165

23. 3-oxoacyl-[acyl-carrier-protein] reductase (n-C12:0) (3OAR120), EC 1.1.1.100
   3-Oxododecanoyl-[acyl-carrier protein] + H+ + NADPH ⇌ (R)-3-Hydroxydodecanoyl-[acyl-carrier protein] + NADP+  (cytoplasm)
   Genes: KPNIH5_RS15490 or KPNIH5_RS24175 or KPNIH5_RS07300 or KPNIH5_RS08670 or KPNIH5_RS17445

24. 3-hydroxyacyl-[acyl-carrier-protein] dehydratase (n-C12:0) (3HAD120), EC 4.2.1.59
   (R)-3-Hydroxydodecanoyl-[acyl-carrier protein] → H2O + trans-Dodec-2-enoyl-[acyl-carrier protein]  (cytoplasm)

25. enoyl-[acyl-carrier-protein] reductase (NADH) (n-C12:0) (EAR120x), EC 1.3.1.9
   H+ + NADH + trans-Dodec-2-enoyl-[acyl-carrier protein] → Dodecanoyl-ACP (n-C12:0ACP) + NAD+  (cytoplasm)
   Genes: KPNIH5_RS11975

26. 10-methyl-dodecanoyl-ACPmalonyl-[acyl-carrier-protein] C-acyltransferase (decarboxylating) (3OAS10M12), EC 2.3.1.41
   10-methyl-dodecanoyl-ACP + H+ + Malonyl-[acyl-carrier protein] → 12-methyl-3-oxo-tetra-decanoyl-ACP + acyl carrier protein + CO2  (cytoplasm)
   Genes: KPNIH5_RS24185 and (KPNIH5_RS24165 or KPNIH5_RS12340)

27. 12-methyl-3-oxo-tetra-decanoyl-ACPNADP+ oxidoreductase (3OAR12M14), EC 1.1.1.100
   12-methyl-3-oxo-tetra-decanoyl-ACP + H+ + NADPH ⇌ 12-methyl-3-hydroxy-tetra-decanoyl-ACP + NADP+  (cytoplasm)
   Genes: KPNIH5_RS15490 or KPNIH5_RS07300 or KPNIH5_RS24175 or KPNIH5_RS17445 or KPNIH5_RS08670

28. 12-methyl-3-hydroxy-tetra-decanoyl-ACP hydro-lyase (3HAD12M14), EC 4.2.1.59
   12-methyl-3-hydroxy-tetra-decanoyl-ACP → 12-methyl-trans-tetra-dec-2-enoyl-ACP + H2O  (cytoplasm)

29. 12-methyl-trans-tetra-dec-2-enoyl-ACPNAD+ oxidoreductase (A-specific) (EAR12M14x), EC 1.3.1.9
   12-methyl-trans-tetra-dec-2-enoyl-ACP + H+ + NADH → 12-methyl-tetra-decanoyl-ACP + NAD+  (cytoplasm)
   Genes: KPNIH5_RS11975

30. 12-methyl-tetra-decanoyl-ACPmalonyl-[acyl-carrier-protein] C-acyltransferase (decarboxylating) (3OAS12M14), EC 2.3.1.41
   12-methyl-tetra-decanoyl-ACP + H+ + Malonyl-[acyl-carrier protein] → 14-methyl-3-oxo-hexa-decanoyl-ACP + acyl carrier protein + CO2  (cytoplasm)
   Genes: KPNIH5_RS24185 and (KPNIH5_RS24165 or KPNIH5_RS12340)

31. 14-methyl-3-oxo-hexa-decanoyl-ACPNADP+ oxidoreductase (3OAR14M16), EC 1.1.1.100
   14-methyl-3-oxo-hexa-decanoyl-ACP + H+ + NADPH ⇌ 14-methyl-3-hydroxy-hexa-decanoyl-ACP + NADP+  (cytoplasm)
   Genes: KPNIH5_RS17445 or KPNIH5_RS08670 or KPNIH5_RS24175 or KPNIH5_RS07300 or KPNIH5_RS15490

32. 14-methyl-3-hydroxy-hexa-decanoyl-ACP hydro-lyase (3HAD14M16), EC 4.2.1.59
   14-methyl-3-hydroxy-hexa-decanoyl-ACP → 14-methyl-trans-hexa-dec-2-enoyl-ACP + H2O  (cytoplasm)

33. 14-methyl-trans-hexa-dec-2-enoyl-ACPNAD+ oxidoreductase (A-specific) (EAR14M16x), EC 1.3.1.9
   14-methyl-trans-hexa-dec-2-enoyl-ACP + H+ + NADH → 14-methyl-hexa-decanoyl-ACP + NAD+  (cytoplasm)
   Genes: KPNIH5_RS11975

34. 11-methyl-dodecanoyl-ACPmalonyl-[acyl-carrier-protein] C-acyltransferase (decarboxylating) (3OAS11M12), EC 2.3.1.41
   11-methyl-dodecanoyl-ACP + H+ + Malonyl-[acyl-carrier protein] → 13-methyl-3-oxo-tetra-decanoyl-ACP + acyl carrier protein + CO2  (cytoplasm)
   Genes: (KPNIH5_RS12340 or KPNIH5_RS24165) and KPNIH5_RS24185

35. 13-methyl-3-oxo-tetra-decanoyl-ACPNADP+ oxidoreductase (3OAR13M14), EC 1.1.1.100
   13-methyl-3-oxo-tetra-decanoyl-ACP + H+ + NADPH ⇌ 13-methyl-3-hydroxy-tetra-decanoyl-ACP + NADP+  (cytoplasm)
   Genes: KPNIH5_RS24175 or KPNIH5_RS07300 or KPNIH5_RS15490 or KPNIH5_RS08670 or KPNIH5_RS17445

36. 13-methyl-3-hydroxy-tetra-decanoyl-ACP hydro-lyase (3HAD13M14), EC 4.2.1.59
   13-methyl-3-hydroxy-tetra-decanoyl-ACP → 13-methyl-trans-tetra-dec-2-enoyl-ACP + H2O  (cytoplasm)

37. 13-methyl-trans-tetra-dec-2-enoyl-ACPNAD+ oxidoreductase (A-specific) (EAR13M14x), EC 1.3.1.9
   13-methyl-trans-tetra-dec-2-enoyl-ACP + H+ + NADH → 13-methyl-tetra-decanoyl-ACP + NAD+  (cytoplasm)
   Genes: KPNIH5_RS11975

38. 13-methyl-tetra-decanoyl-ACPmalonyl-[acyl-carrier-protein] C-acyltransferase (decarboxylating) (3OAS13M14), EC 2.3.1.41
   13-methyl-tetra-decanoyl-ACP + H+ + Malonyl-[acyl-carrier protein] → 15-methyl-3-oxo-hexa-decanoyl-ACP + acyl carrier protein + CO2  (cytoplasm)
   Genes: (KPNIH5_RS24165 or KPNIH5_RS12340) and KPNIH5_RS24185

39. 15-methyl-3-oxo-hexa-decanoyl-ACPNADP+ oxidoreductase (3OAR15M16), EC 1.1.1.100
   15-methyl-3-oxo-hexa-decanoyl-ACP + H+ + NADPH ⇌ 15-methyl-3-hydroxy-hexa-decanoyl-ACP + NADP+  (cytoplasm)
   Genes: KPNIH5_RS15490 or KPNIH5_RS24175 or KPNIH5_RS07300 or KPNIH5_RS08670 or KPNIH5_RS17445

40. 15-methyl-3-hydroxy-hexa-decanoyl-ACP hydro-lyase (3HAD15M16), EC 4.2.1.59
   15-methyl-3-hydroxy-hexa-decanoyl-ACP → 15-methyl-trans-hexa-dec-2-enoyl-ACP + H2O  (cytoplasm)

41. 15-methyl-trans-hexa-dec-2-enoyl-ACPNAD+ oxidoreductase (A-specific) (EAR15M16x), EC 1.3.1.9
   15-methyl-trans-hexa-dec-2-enoyl-ACP + H+ + NADH → 15-methyl-hexa-decanoyl-ACP + NAD+  (cytoplasm)
   Genes: KPNIH5_RS11975

42. 12-methyl-tridecanoyl-ACPmalonyl-[acyl-carrier-protein] C-acyltransferase (decarboxylating) (3OAS12M13), EC 2.3.1.41
   12-methyl-tridecanoyl-ACP + H+ + Malonyl-[acyl-carrier protein] → 14-methyl-3-oxo-pentadecanoyl-ACP + acyl carrier protein + CO2  (cytoplasm)
   Genes: (KPNIH5_RS12340 or KPNIH5_RS24165) and KPNIH5_RS24185

43. 14-methyl-3-oxo-pentadecanoyl-ACPNADP+ oxidoreductase (3OAR14M15), EC 1.1.1.100
   14-methyl-3-oxo-pentadecanoyl-ACP + H+ + NADPH ⇌ 14-methyl-3-hydroxy-pentadecanoyl-ACP + NADP+  (cytoplasm)
   Genes: KPNIH5_RS24175 or KPNIH5_RS07300 or KPNIH5_RS15490 or KPNIH5_RS08670 or KPNIH5_RS17445

44. 3-oxoacyl-[acyl-carrier-protein] synthase (n-C18:0) (3OAS180), EC 2.3.1.41
   H+ + Malonyl-[acyl-carrier protein] + Palmitoyl-ACP (n-C16:0ACP) → 3-Oxooctadecanoyl-[acyl-carrier protein] + acyl carrier protein + CO2  (cytoplasm)
   Genes: (KPNIH5_RS12340 or KPNIH5_RS24165) and KPNIH5_RS24185

45. 3-oxoacyl-[acyl-carrier-protein] reductase (n-C18:0) (3OAR180), EC 1.1.1.100
   3-Oxooctadecanoyl-[acyl-carrier protein] + H+ + NADPH ⇌ (R)-3-Hydroxyoctadecanoyl-[acyl-carrier protein] + NADP+  (cytoplasm)
   Genes: KPNIH5_RS08670 or KPNIH5_RS17445 or KPNIH5_RS07300 or KPNIH5_RS24175 or KPNIH5_RS15490

46. 3-hydroxyacyl-[acyl-carrier-protein] dehydratase (n-C18:0) (3HAD180), EC 4.2.1.59
   (R)-3-Hydroxyoctadecanoyl-[acyl-carrier protein] → H2O + trans-octadec-2-enoyl-[acyl-carrier protein]  (cytoplasm)

47. enoyl-[acyl-carrier-protein] reductase (NADH) (n-C18:0) (EAR180x), EC 1.3.1.9
   H+ + NADH + trans-octadec-2-enoyl-[acyl-carrier protein] → NAD+ + Octadecanoyl-ACP (n-C18:0ACP)  (cytoplasm)
   Genes: KPNIH5_RS11975

48. 2-methylpropionyl-ACPmalonyl-[acyl-carrier-protein] C-acyltransferase (decarboxylating) (3OAS2M3), EC 2.3.1.41
   2-methylpropionyl-ACP,isobutyryl-ACP + H+ + Malonyl-[acyl-carrier protein] → 4-methyl-3-oxo-pentanoyl-ACP + acyl carrier protein + CO2  (cytoplasm)
   Genes: (KPNIH5_RS24165 or KPNIH5_RS12340) and KPNIH5_RS24185

49. 4-methyl-3-oxo-pentanoyl-ACPNADP+ oxidoreductase (3OAR4M5), EC 1.1.1.100
   4-methyl-3-oxo-pentanoyl-ACP + H+ + NADPH ⇌ 4-methyl-3-hydroxy-pentanoyl-ACP + NADP+  (cytoplasm)
   Genes: KPNIH5_RS07300 or KPNIH5_RS24175 or KPNIH5_RS15490 or KPNIH5_RS08670 or KPNIH5_RS17445

50. 3-methylbutanoyl-ACPmalonyl-[acyl-carrier-protein] C-acyltransferase (decarboxylating) (3OAS3M4), EC 2.3.1.41
   3-methylbutanoyl-ACP,isovaleryl-ACP + H+ + Malonyl-[acyl-carrier protein] → 5-methyl-3-oxo-hexanoyl-ACP + acyl carrier protein + CO2  (cytoplasm)
   Genes: KPNIH5_RS24185 and (KPNIH5_RS24165 or KPNIH5_RS12340)

51. 5-methyl-3-oxo-hexanoyl-ACPNADP+ oxidoreductase (3OAR5M6), EC 1.1.1.100
   5-methyl-3-oxo-hexanoyl-ACP + H+ + NADPH ⇌ 5-methyl-3-hydroxy-hexanoyl-ACP + NADP+  (cytoplasm)
   Genes: KPNIH5_RS08670 or KPNIH5_RS17445 or KPNIH5_RS24175 or KPNIH5_RS07300 or KPNIH5_RS15490

52. 5-methyl-3-hydroxy-hexanoyl-ACP hydro-lyase (3HAD5M6), EC 4.2.1.59
   5-methyl-3-hydroxy-hexanoyl-ACP → 5-methyl-trans-hex-2-enoyl-ACP + H2O  (cytoplasm)

53. 5-methyl-trans-hex-2-enoyl-ACPNAD+ oxidoreductase (A-specific) (EAR5M6x), EC 1.3.1.9
   5-methyl-trans-hex-2-enoyl-ACP + H+ + NADH → 5-methyl-hexanoyl-ACP + NAD+  (cytoplasm)
   Genes: KPNIH5_RS11975

54. 5-methyl-hexanoyl-ACPmalonyl-[acyl-carrier-protein] C-acyltransferase (decarboxylating) (3OAS5M6), EC 2.3.1.41
   5-methyl-hexanoyl-ACP + H+ + Malonyl-[acyl-carrier protein] → 7-methyl-3-oxo-octanoyl-ACP + acyl carrier protein + CO2  (cytoplasm)
   Genes: (KPNIH5_RS24165 or KPNIH5_RS12340) and KPNIH5_RS24185

55. 7-methyl-3-oxo-octanoyl-ACPNADP+ oxidoreductase (3OAR7M8), EC 1.1.1.100
   7-methyl-3-oxo-octanoyl-ACP + H+ + NADPH ⇌ 7-methyl-3-hydroxy-octanoyl-ACP + NADP+  (cytoplasm)
   Genes: KPNIH5_RS08670 or KPNIH5_RS17445 or KPNIH5_RS15490 or KPNIH5_RS24175 or KPNIH5_RS07300

56. 7-methyl-3-hydroxy-octanoyl-ACP hydro-lyase (3HAD7M8), EC 4.2.1.59
   7-methyl-3-hydroxy-octanoyl-ACP → 7-methyl-trans-oct-2-enoyl-ACP + H2O  (cytoplasm)

57. 7-methyl-trans-oct-2-enoyl-ACPNAD+ oxidoreductase (A-specific) (EAR7M8x), EC 1.3.1.9
   7-methyl-trans-oct-2-enoyl-ACP + H+ + NADH → 7-methyl-octanoyl-ACP + NAD+  (cytoplasm)
   Genes: KPNIH5_RS11975

58. 7-methyl-octanoyl-ACPmalonyl-[acyl-carrier-protein] C-acyltransferase (decarboxylating) (3OAS7M8), EC 2.3.1.41
   7-methyl-octanoyl-ACP + H+ + Malonyl-[acyl-carrier protein] → 9-methyl-3-oxo-decanoyl-ACP + acyl carrier protein + CO2  (cytoplasm)
   Genes: (KPNIH5_RS24165 or KPNIH5_RS12340) and KPNIH5_RS24185

59. 9-methyl-3-oxo-decanoyl-ACPNADP+ oxidoreductase (3OAR9M10), EC 1.1.1.100
   9-methyl-3-oxo-decanoyl-ACP + H+ + NADPH ⇌ 9-methyl-3-hydroxy-decanoyl-ACP + NADP+  (cytoplasm)
   Genes: KPNIH5_RS08670 or KPNIH5_RS17445 or KPNIH5_RS15490 or KPNIH5_RS07300 or KPNIH5_RS24175

60. 9-methyl-3-hydroxy-decanoyl-ACP hydro-lyase (3HAD9M10), EC 4.2.1.59
   9-methyl-3-hydroxy-decanoyl-ACP → 9-methyl-trans-dec-2-enoyl-ACP + H2O  (cytoplasm)

61. 9-methyl-trans-dec-2-enoyl-ACPNAD+ oxidoreductase (A-specific) (EAR9M10x), EC 1.3.1.9
   9-methyl-trans-dec-2-enoyl-ACP + H+ + NADH → 9-methyl-decanoyl-ACP + NAD+  (cytoplasm)
   Genes: KPNIH5_RS11975

62. 9-methyl-decanoyl-ACPmalonyl-[acyl-carrier-protein] C-acyltransferase (decarboxylating) (3OAS9M10), EC 2.3.1.41
   9-methyl-decanoyl-ACP + H+ + Malonyl-[acyl-carrier protein] → 11-methyl-3-oxo-dodecanoyl-ACP + acyl carrier protein + CO2  (cytoplasm)
   Genes: (KPNIH5_RS12340 or KPNIH5_RS24165) and KPNIH5_RS24185

63. 11-methyl-3-oxo-dodecanoyl-ACPNADP+ oxidoreductase (3OAR11M12), EC 1.1.1.100
   11-methyl-3-oxo-dodecanoyl-ACP + H+ + NADPH ⇌ 11-methyl-3-hydroxy-dodecanoyl-ACP + NADP+  (cytoplasm)
   Genes: KPNIH5_RS07300 or KPNIH5_RS24175 or KPNIH5_RS15490 or KPNIH5_RS08670 or KPNIH5_RS17445

64. 11-methyl-3-hydroxy-dodecanoyl-ACP hydro-lyase (3HAD11M12), EC 4.2.1.59
   11-methyl-3-hydroxy-dodecanoyl-ACP → 11-methyl-trans-dodec-2-enoyl-ACP + H2O  (cytoplasm)

65. 11-methyl-trans-dodec-2-enoyl-ACPNAD+ oxidoreductase (A-specific) (EAR11M12x), EC 1.3.1.9
   11-methyl-trans-dodec-2-enoyl-ACP + H+ + NADH → 11-methyl-dodecanoyl-ACP + NAD+  (cytoplasm)
   Genes: KPNIH5_RS11975

66. 4-methyl-3-oxo-hexanoyl-ACPmalonyl-[acyl-carrier-protein] C-acyltransferase (decarboxylating) (3OAS4M3O6), EC 2.3.1.41
   2-methylbutanoyl-ACP,2-methylbutyryl-ACP + H+ + Malonyl-[acyl-carrier protein] → 4-methyl-3-oxo-hexanoyl-ACP + acyl carrier protein + CO2  (cytoplasm)
   Genes: (KPNIH5_RS24165 or KPNIH5_RS12340) and KPNIH5_RS24185

67. 4-methyl-3-oxo-hexanoyl-ACPNADP+ oxidoreductase (3OAR4M6), EC 1.1.1.100
   4-methyl-3-oxo-hexanoyl-ACP + H+ + NADPH ⇌ 4-methyl-3-hydroxy-hexanoyl-ACP + NADP+  (cytoplasm)
   Genes: KPNIH5_RS17445 or KPNIH5_RS08670 or KPNIH5_RS15490 or KPNIH5_RS07300 or KPNIH5_RS24175

68. 4-methyl-3-hydroxy-hexanoyl-ACP hydro-lyase (3HAD4M6), EC 4.2.1.59
   4-methyl-3-hydroxy-hexanoyl-ACP → 4-methyl-trans-hex-2-enoyl-ACP + H2O  (cytoplasm)

69. 4-methyl-trans-hex-2-enoyl-ACPNAD+ oxidoreductase (A-specific) (EAR4M6x), EC 1.3.1.9
   4-methyl-trans-hex-2-enoyl-ACP + H+ + NADH → 4-methyl-hexanoyl-ACP + NAD+  (cytoplasm)
   Genes: KPNIH5_RS11975

70. 4-methyl-hexanoyl-ACPmalonyl-[acyl-carrier-protein] C-acyltransferase (decarboxylating) (3OAS4M6), EC 2.3.1.41
   4-methyl-hexanoyl-ACP + H+ + Malonyl-[acyl-carrier protein] → 6-methyl-3-oxo-octanoyl-ACP + acyl carrier protein + CO2  (cytoplasm)
   Genes: (KPNIH5_RS24165 or KPNIH5_RS12340) and KPNIH5_RS24185

71. 6-methyl-3-oxo-octanoyl-ACPNADP+ oxidoreductase (3OAR6M8), EC 1.1.1.100
   6-methyl-3-oxo-octanoyl-ACP + H+ + NADPH ⇌ 6-methyl-3-hydroxy-octanoyl-ACP + NADP+  (cytoplasm)
   Genes: KPNIH5_RS15490 or KPNIH5_RS07300 or KPNIH5_RS24175 or KPNIH5_RS17445 or KPNIH5_RS08670

72. 6-methyl-3-hydroxy-octanoyl-ACP hydro-lyase (3HAD6M8), EC 4.2.1.59
   6-methyl-3-hydroxy-octanoyl-ACP → 6-methyl-trans-oct-2-enoyl-ACP + H2O  (cytoplasm)

73. 6-methyl-trans-oct-2-enoyl-ACPNAD+ oxidoreductase (A-specific) (EAR6M8x), EC 1.3.1.9
   6-methyl-trans-oct-2-enoyl-ACP + H+ + NADH → 6-methyl-octanoyl-ACP + NAD+  (cytoplasm)
   Genes: KPNIH5_RS11975

74. 6-methyl-octanoyl-ACPmalonyl-[acyl-carrier-protein] C-acyltransferase (decarboxylating) (3OAS6M8), EC 2.3.1.41
   6-methyl-octanoyl-ACP + H+ + Malonyl-[acyl-carrier protein] → 8-methyl-3-oxo-decanoyl-ACP + acyl carrier protein + CO2  (cytoplasm)
   Genes: (KPNIH5_RS24165 or KPNIH5_RS12340) and KPNIH5_RS24185

75. 8-methyl-3-oxo-decanoyl-ACPNADP+ oxidoreductase (3OAR8M10), EC 1.1.1.100
   8-methyl-3-oxo-decanoyl-ACP + H+ + NADPH ⇌ 8-methyl-3-hydroxy-decanoyl-ACP + NADP+  (cytoplasm)
   Genes: KPNIH5_RS08670 or KPNIH5_RS17445 or KPNIH5_RS15490 or KPNIH5_RS24175 or KPNIH5_RS07300

76. 8-methyl-3-hydroxy-decanoyl-ACP hydro-lyase (3HAD8M10), EC 4.2.1.59
   8-methyl-3-hydroxy-decanoyl-ACP → 8-methyl-trans-dec-2-enoyl-ACP + H2O  (cytoplasm)

77. 8-methyl-trans-dec-2-enoyl-ACPNAD+ oxidoreductase (A-specific) (EAR8M10x), EC 1.3.1.9
   8-methyl-trans-dec-2-enoyl-ACP + H+ + NADH → 8-methyl-decanoyl-ACP + NAD+  (cytoplasm)
   Genes: KPNIH5_RS11975

78. 8-methyl-decanoyl-ACPmalonyl-[acyl-carrier-protein] C-acyltransferase (decarboxylating) (3OAS8M10), EC 2.3.1.41
   8-methyl-decanoyl-ACP + H+ + Malonyl-[acyl-carrier protein] → 10-methyl-3-oxo-dodecanoyl-ACP + acyl carrier protein + CO2  (cytoplasm)
   Genes: KPNIH5_RS24185 and (KPNIH5_RS12340 or KPNIH5_RS24165)

79. 10-methyl-3-oxo-dodecanoyl-ACPNADP+ oxidoreductase (3OAR10M12), EC 1.1.1.100
   10-methyl-3-oxo-dodecanoyl-ACP + H+ + NADPH ⇌ 10-methyl-3-hydroxy-dodecanoyl-ACP + NADP+  (cytoplasm)
   Genes: KPNIH5_RS17445 or KPNIH5_RS08670 or KPNIH5_RS15490 or KPNIH5_RS07300 or KPNIH5_RS24175

80. 10-methyl-3-hydroxy-dodecanoyl-ACP hydro-lyase (3HAD10M12), EC 4.2.1.59
   10-methyl-3-hydroxy-dodecanoyl-ACP → 10-methyl-trans-dodec-2-enoyl-ACP + H2O  (cytoplasm)

81. 10-methyl-trans-dodec-2-enoyl-ACPNAD+ oxidoreductase (A-specific) (EAR10M12x), EC 1.3.1.9
   10-methyl-trans-dodec-2-enoyl-ACP + H+ + NADH → 10-methyl-dodecanoyl-ACP + NAD+  (cytoplasm)
   Genes: KPNIH5_RS11975

82. 4-methyl-pentanoyl-ACPmalonyl-[acyl-carrier-protein] C-acyltransferase (decarboxylating) (3OAS4M5), EC 2.3.1.41
   4-methyl-pentanoyl-ACP + H+ + Malonyl-[acyl-carrier protein] → 6-methyl-3-oxo-heptanoyl-ACP + acyl carrier protein + CO2  (cytoplasm)
   Genes: (KPNIH5_RS12340 or KPNIH5_RS24165) and KPNIH5_RS24185

83. 6-methyl-3-oxo-heptanoyl-ACPNADP+ oxidoreductase (3OAR6M7), EC 1.1.1.100
   6-methyl-3-oxo-heptanoyl-ACP + H+ + NADPH ⇌ 6-methyl-3-hydroxy-heptanoyl-ACP + NADP+  (cytoplasm)
   Genes: KPNIH5_RS15490 or KPNIH5_RS07300 or KPNIH5_RS24175 or KPNIH5_RS17445 or KPNIH5_RS08670

84. 3-oxoacyl-[acyl-carrier-protein] synthase (n-C6:0) (3OAS60), EC 2.3.1.41
   Butyryl-ACP (n-C4:0ACP) + H+ + Malonyl-[acyl-carrier protein] → 3-Oxohexanoyl-[acyl-carrier protein] + acyl carrier protein + CO2  (cytoplasm)
   Genes: (KPNIH5_RS24185 and (KPNIH5_RS12340 or KPNIH5_RS24165)) or KPNIH5_RS25165

85. 3-oxoacyl-[acyl-carrier-protein] reductase (n-C6:0) (3OAR60), EC 1.1.1.100
   3-Oxohexanoyl-[acyl-carrier protein] + H+ + NADPH ⇌ (R)-3-Hydroxyhexanoyl-[acyl-carrier protein] + NADP+  (cytoplasm)
   Genes: KPNIH5_RS15490 or KPNIH5_RS24175 or KPNIH5_RS07300 or KPNIH5_RS08670 or KPNIH5_RS17445

86. 3-hydroxyacyl-[acyl-carrier-protein] dehydratase (n-C6:0) (3HAD60), EC 4.2.1.59
   (R)-3-Hydroxyhexanoyl-[acyl-carrier protein] → H2O + trans-Hex-2-enoyl-[acyl-carrier protein]  (cytoplasm)

87. enoyl-[acyl-carrier-protein] reductase (NADH) (n-C6:0) (EAR60x), EC 1.3.1.9
   H+ + NADH + trans-Hex-2-enoyl-[acyl-carrier protein] → Hexanoyl-ACP (n-C6:0ACP) + NAD+  (cytoplasm)
   Genes: KPNIH5_RS11975

88. 3-oxoacyl-[acyl-carrier-protein] synthase (n-C8:0) (3OAS80), EC 2.3.1.41
   H+ + Hexanoyl-ACP (n-C6:0ACP) + Malonyl-[acyl-carrier protein] → 3-Oxooctanoyl-[acyl-carrier protein] + acyl carrier protein + CO2  (cytoplasm)
   Genes: ((KPNIH5_RS24165 or KPNIH5_RS12340) and KPNIH5_RS24185) or KPNIH5_RS25165

89. 3-oxoacyl-[acyl-carrier-protein] reductase (n-C8:0) (3OAR80), EC 1.1.1.100
   3-Oxooctanoyl-[acyl-carrier protein] + H+ + NADPH ⇌ (R)-3-Hydroxyoctanoyl-[acyl-carrier protein] + NADP+  (cytoplasm)
   Genes: KPNIH5_RS17445 or KPNIH5_RS08670 or KPNIH5_RS24175 or KPNIH5_RS07300 or KPNIH5_RS15490

90. 3-hydroxyacyl-[acyl-carrier-protein] dehydratase (n-C8:0) (3HAD80), EC 4.2.1.59
   (R)-3-Hydroxyoctanoyl-[acyl-carrier protein] → H2O + trans-Oct-2-enoyl-[acyl-carrier protein]  (cytoplasm)

91. enoyl-[acyl-carrier-protein] reductase (NADH) (n-C8:0) (EAR80x), EC 1.3.1.9
   H+ + NADH + trans-Oct-2-enoyl-[acyl-carrier protein] → NAD+ + Octanoyl-ACP (n-C8:0ACP)  (cytoplasm)
   Genes: KPNIH5_RS11975

92. 6-methyl-heptanoyl-ACPmalonyl-[acyl-carrier-protein] C-acyltransferase (decarboxylating) (3OAS6M7), EC 2.3.1.41
   6-methyl-heptanoyl-ACP + H+ + Malonyl-[acyl-carrier protein] → 8-methyl-3-oxo-nonanoyl-ACP + acyl carrier protein + CO2  (cytoplasm)
   Genes: (KPNIH5_RS12340 or KPNIH5_RS24165) and KPNIH5_RS24185

93. 8-methyl-3-oxo-nonanoyl-ACPNADP+ oxidoreductase (3OAR8M9), EC 1.1.1.100
   8-methyl-3-oxo-nonanoyl-ACP + H+ + NADPH ⇌ 8-methyl-3-hydroxy-nonanoyl-ACP + NADP+  (cytoplasm)
   Genes: KPNIH5_RS17445 or KPNIH5_RS08670 or KPNIH5_RS07300 or KPNIH5_RS24175 or KPNIH5_RS15490

94. 8-methyl-nonanoyl-ACPmalonyl-[acyl-carrier-protein] C-acyltransferase (decarboxylating) (3OAS8M9), EC 2.3.1.41
   8-methyl-nonanoyl-ACP + H+ + Malonyl-[acyl-carrier protein] → 10-methyl-3-oxo-undecanoyl-ACP + acyl carrier protein + CO2  (cytoplasm)
   Genes: (KPNIH5_RS24165 or KPNIH5_RS12340) and KPNIH5_RS24185

95. 10-methyl-3-oxo-undecanoyl-ACPNADP+ oxidoreductase (3OAR10M11), EC 1.1.1.100
   10-methyl-3-oxo-undecanoyl-ACP + H+ + NADPH ⇌ 10-methyl-3-hydroxy-undecanoyl-ACP + NADP+  (cytoplasm)
   Genes: KPNIH5_RS08670 or KPNIH5_RS17445 or KPNIH5_RS07300 or KPNIH5_RS24175 or KPNIH5_RS15490

96. beta-ketoacyl-ACP synthase (KAS14), EC 2.3.1.41
   Acetyl-ACP + H+ + Malonyl-[acyl-carrier protein] → acyl carrier protein + Acetoacetyl-ACP + CO2  (cytoplasm)
   Genes: (KPNIH5_RS24185 and (KPNIH5_RS12340 or KPNIH5_RS24165)) or KPNIH5_RS25165

97. 3-oxoacyl-[acyl-carrier-protein] reductase (n-C4:0) (3OAR40), EC 1.1.1.100
   Acetoacetyl-ACP + H+ + NADPH ⇌ (3R)-3-Hydroxyacyl-[acyl-carrier protein] + NADP+  (cytoplasm)
   Genes: KPNIH5_RS08670 or KPNIH5_RS17445 or KPNIH5_RS24175 or KPNIH5_RS07300 or KPNIH5_RS15490

98. 3-hydroxyacyl-[acyl-carrier-protein] dehydratase (n-C4:0) (3HAD40), EC 4.2.1.59
   (3R)-3-Hydroxyacyl-[acyl-carrier protein] → But-2-enoyl-[acyl-carrier protein] + H2O  (cytoplasm)

99. enoyl-[acyl-carrier-protein] reductase (NADH) (n-C4:0) (EAR40x), EC 1.3.1.9
   But-2-enoyl-[acyl-carrier protein] + H+ + NADH → Butyryl-ACP (n-C4:0ACP) + NAD+  (cytoplasm)
   Genes: KPNIH5_RS11975

100. 12-methyl-trans-tridec-2-enoyl-ACPNAD+ oxidoreductase (A-specific) (EAR12M13x), EC 1.3.1.9
   12-methyl-trans-tridec-2-enoyl-ACP + H+ + NADH → 12-methyl-tridecanoyl-ACP + NAD+  (cytoplasm)
   Genes: KPNIH5_RS11975

101. 14-methyl-trans-pentadec-2-enoyl-ACPNAD+ oxidoreductase (A-specific) (EAR14M15x), EC 1.3.1.9
   14-methyl-trans-pentadec-2-enoyl-ACP + H+ + NADH → 14-methyl-pentadecanoyl-ACP + NAD+  (cytoplasm)
   Genes: KPNIH5_RS11975

102. enoyl-[acyl-carrier-protein] reductase (NADH) (n-C16:0) (EAR160x), EC 1.3.1.9
   H+ + NADH + trans-Hexadec-2-enoyl-[acyl-carrier protein] → NAD+ + Palmitoyl-ACP (n-C16:0ACP)  (cytoplasm)
   Genes: KPNIH5_RS11975

103. 4-methyl-trans-pent-2-enoyl-ACPNAD+ oxidoreductase (A-specific) (EAR4M5x), EC 1.3.1.9
   4-methyl-trans-pent-2-enoyl-ACP + H+ + NADH → 4-methyl-pentanoyl-ACP + NAD+  (cytoplasm)
   Genes: KPNIH5_RS11975

104. 6-methyl-trans-hept-2-enoyl-ACPNAD+ oxidoreductase (A-specific) (EAR6M7x), EC 1.3.1.9
   6-methyl-trans-hept-2-enoyl-ACP + H+ + NADH → 6-methyl-heptanoyl-ACP + NAD+  (cytoplasm)
   Genes: KPNIH5_RS11975

105. 8-methyl-trans-non-2-enoyl-ACPNAD+ oxidoreductase (A-specific) (EAR8M9x), EC 1.3.1.9
   8-methyl-trans-non-2-enoyl-ACP + H+ + NADH → 8-methyl-nonanoyl-ACP + NAD+  (cytoplasm)
   Genes: KPNIH5_RS11975

106. 3-hydroxyacyl-CoA dehydratase (3-hydroxyisobutyryl-CoA) (ECOAH12), EC 4.2.1.17
   2-Methylprop-2-enoyl-CoA + H2O → (S)-3-Hydroxyisobutyryl-CoA  (cytoplasm)
   Genes: KPNIH5_RS07940 or KPNIH5_RS25115

107. 2-Methylprop-2-enoyl-CoA (2-Methylbut-2-enoyl-CoA) (ECOAH9), EC 4.2.1.17
   2-methylcrotonoyl-CoA(4-) + H2O ⇌ (2S,3S)-3-hydroxy-2-methylbutanoyl-CoA(4-)  (cytoplasm)
   Genes: KPNIH5_RS07940 or KPNIH5_RS25115

108. 3-hydroxyacyl-CoA dehydrogenase (2-Methylacetoacetyl-CoA) (HACD9), EC 1.1.1.35
   (2S,3S)-3-hydroxy-2-methylbutanoyl-CoA(4-) + NAD+ ⇌ 2-methylacetoacetyl-CoA(4-) + H+ + NADH  (cytoplasm)
   Genes: (unknown gene and (KPNIH5_RS07940 or KPNIH5_RS09805 or KPNIH5_RS25115 or WP_071526697.1)) or KPNIH5_RS07940 or WP_071526697.1 or KPNIH5_RS25115 or KPNIH5_RS09805

109. Fatty-Acid- Coenzyme A Ligase (Tetradecanoate) (FACOAL140i), EC 6.2.1.3
   ATP + CoA + tetradecanoate (n-C14:0) → AMP + Diphosphate + Tetradecanoyl-CoA (n-C14:0CoA)  (cytoplasm)
   Genes: WP_002910904.1 or KPNIH5_RS20325 or WP_004150815.1

110. acyl-CoA dehydrogenase (tetradecanoyl-CoA) (ACOAD6f), EC 1.3.3.6, 1.3.8.7, 1.3.8.8
   FAD + Tetradecanoyl-CoA (n-C14:0CoA) ⇌ FADH2 + trans-Tetradec-2-enoyl-CoA  (cytoplasm)
   Genes: KPNIH5_RS22960 or KPNIH5_RS22950 or WP_004151338.1

111. 3-hydroxyacyl-CoA dehydratase (3-hydroxytetradecanoyl-CoA) (ECOAH6), EC 4.2.1.17
   (S)-3-Hydroxytetradecanoyl-CoA ⇌ H2O + trans-Tetradec-2-enoyl-CoA  (cytoplasm)
   Genes: KPNIH5_RS07940 or KPNIH5_RS25115

112. C160 Fatty Acid Activation (FACOAL160i), EC 6.2.1.3
   ATP + CoA + Hexadecanoate (n-C16:0) → AMP + Palmitoyl-CoA (n-C16:0CoA) + Diphosphate  (cytoplasm)
   Genes: WP_004150815.1 or WP_002910904.1 or KPNIH5_RS20325

113. acyl-CoA dehydrogenase (hexadecanoyl-CoA) (ACOAD7f), EC 1.3.3.6, 1.3.8.7, 1.3.8.8
   FAD + Palmitoyl-CoA (n-C16:0CoA) ⇌ FADH2 + trans-Hexadec-2-enoyl-CoA  (cytoplasm)
   Genes: WP_004151338.1 or KPNIH5_RS22960 or KPNIH5_RS22950

114. 3-hydroxyacyl-CoA dehydratase (3-hydroxyhexadecanoyl-CoA) (ECOAH7), EC 4.2.1.17
   (S)-3-Hydroxyhexadecanoyl-CoA ⇌ H2O + trans-Hexadec-2-enoyl-CoA  (cytoplasm)
   Genes: KPNIH5_RS07940 or KPNIH5_RS25115

115. Fatty-Acid- Coenzyme A Ligase (Hexadecenoate) (FACOAL161)
   ATP + CoA + Hexadecenoate (n-C16:1) ⇌ AMP + Hexadecenoyl-CoA (n-C16:1CoA) + Diphosphate  (cytoplasm)
   Genes: WP_004150815.1 or WP_002910904.1 or KPNIH5_RS20325

116. C180 Fatty Acid Activation (FACOAL180i), EC 6.2.1.3
   ATP + CoA + octadecanoate (n-C18:0) → AMP + Diphosphate + Stearoyl-CoA (n-C18:0CoA)  (cytoplasm)
   Genes: WP_004150815.1 or KPNIH5_RS20325 or WP_002910904.1

117. C181 Fatty Acid Activation (FACOAL181i), EC 6.2.1.3
   ATP + CoA + octadecenoate (n-C18:1) → AMP + Octadecenoyl-CoA (n-C18:1CoA) + Diphosphate  (cytoplasm)
   Genes: WP_004150815.1 or WP_002910904.1 or KPNIH5_RS20325

118. fatty-acid--CoA ligase (ANTEISO15) (FACOALAI15), EC 6.2.1.3
   ATP + CoA + Fatty acid (Anteiso-C15:0) ⇌ fa4coa,Anteiso-C15:0 CoA Anteisopentadecanoyl-CoA + AMP + Diphosphate  (cytoplasm)
   Genes: WP_002910904.1 or KPNIH5_RS20325 or WP_004150815.1

119. fatty-acid--CoA ligase (ANTEISO17) (FACOALAI17), EC 6.2.1.3
   ATP + CoA + Fatty acid (Anteiso-C17:0) ⇌ fa12coa,Anteiso-C17:0 CoA Anteisoheptadecanoyl-CoA + AMP + Diphosphate  (cytoplasm)
   Genes: WP_004150815.1 or KPNIH5_RS20325 or WP_002910904.1

120. fatty-acid--CoA ligase (ISO14) (FACOALI14), EC 6.2.1.3
   ATP + CoA + Fatty acid (Iso-C14:0) ⇌ AMP + fa1coa,Iso-C14:0 CoA Isotetradecanoyl-CoA + Diphosphate  (cytoplasm)
   Genes: WP_004150815.1 or KPNIH5_RS20325 or WP_002910904.1

121. fatty-acid--CoA ligase (ISO15) (FACOALI15), EC 6.2.1.3
   ATP + CoA + Fatty acid (Iso-C15:0) ⇌ AMP + fa3coa,Iso-C15:0 CoA Isopentadecanoyl-CoA + Diphosphate  (cytoplasm)
   Genes: WP_004150815.1 or WP_002910904.1 or KPNIH5_RS20325

122. fatty-acid--CoA ligase (ISO16) (FACOALI16), EC 6.2.1.3
   ATP + CoA + Fatty acid (iso-C16:0) ⇌ AMP + fa6coa,Iso-C16:0 CoA Isohexadecanoyl-CoA + Diphosphate  (cytoplasm)
   Genes: WP_002910904.1 or KPNIH5_RS20325 or WP_004150815.1

123. fatty-acid--CoA ligase (ISO17) (FACOALI17), EC 6.2.1.3
   ATP + CoA + Fatty acid (Iso-C17:0) ⇌ AMP + fa11coa, Iso-C17:0 CoA Isoheptadecanoyl-CoA + Diphosphate  (cytoplasm)
   Genes: KPNIH5_RS20325 or WP_002910904.1 or WP_004150815.1

124. 3-hydroxyacyl-CoA dehydrogenase (acetoacetyl-CoA) (HACD1), EC 1.1.1.35
   Acetoacetyl-CoA + H+ + NADH ⇌ (S)-3-hydroxybutanoyl-CoA(4-) + NAD+  (cytoplasm)
   Genes: (unknown gene and (KPNIH5_RS07940 or KPNIH5_RS25115 or KPNIH5_RS09805 or WP_071526697.1)) or KPNIH5_RS07940 or WP_071526697.1 or KPNIH5_RS09805 or KPNIH5_RS25115

125. 3-hydroxyacyl-CoA dehydratase (3-hydroxybutanoyl-CoA) (ECOAH1), EC 4.2.1.17
   (S)-3-hydroxybutanoyl-CoA(4-) ⇌ crotonoyl-CoA(4-) + H2O  (cytoplasm)
   Genes: KPNIH5_RS25115 or KPNIH5_RS07940

126. 3-hydroxyacyl-CoA dehydrogenase (3-oxohexanoyl-CoA) (HACD2), EC 1.1.1.35
   3-Oxohexanoyl-CoA + H+ + NADH ⇌ (S)-3-Hydroxyhexanoyl-CoA + NAD+  (cytoplasm)
   Genes: (unknown gene and (WP_071526697.1 or KPNIH5_RS09805 or KPNIH5_RS25115 or KPNIH5_RS07940)) or KPNIH5_RS07940 or WP_071526697.1 or KPNIH5_RS09805 or KPNIH5_RS25115

127. 3-hydroxyacyl-CoA dehydrogenase (3-oxooctanoyl-CoA) (HACD3), EC 1.1.1.35
   3-Oxooctanoyl-CoA + H+ + NADH ⇌ (S)-3-Hydroxyoctanoyl-CoA + NAD+  (cytoplasm)
   Genes: ((KPNIH5_RS09805 or KPNIH5_RS25115 or WP_071526697.1 or KPNIH5_RS07940) and unknown gene) or KPNIH5_RS07940 or WP_071526697.1 or KPNIH5_RS09805 or KPNIH5_RS25115

128. 3-hydroxyacyl-CoA dehydrogenase (3-oxodecanoyl-CoA) (HACD4), EC 1.1.1.35
   3-Oxodecanoyl-CoA + H+ + NADH ⇌ (S)-3-Hydroxydecanoyl-CoA + NAD+  (cytoplasm)
   Genes: (unknown gene and (KPNIH5_RS09805 or KPNIH5_RS25115 or WP_071526697.1 or KPNIH5_RS07940)) or KPNIH5_RS07940 or KPNIH5_RS25115 or KPNIH5_RS09805 or WP_071526697.1

129. 3-hydroxyacyl-CoA dehydrogenase (3-oxododecanoyl-CoA) (HACD5), EC 1.1.1.35
   3-Oxododecanoyl-CoA + H+ + NADH ⇌ (S)-3-Hydroxydodecanoyl-CoA + NAD+  (cytoplasm)
   Genes: ((KPNIH5_RS07940 or KPNIH5_RS09805 or KPNIH5_RS25115 or WP_071526697.1) and unknown gene) or WP_071526697.1 or KPNIH5_RS09805 or KPNIH5_RS25115 or KPNIH5_RS07940

130. 3-hydroxyacyl-CoA dehydrogenase (3-oxotetradecanoyl-CoA) (HACD6), EC 1.1.1.35
   3-Oxotetradecanoyl-CoA + H+ + NADH ⇌ (S)-3-Hydroxytetradecanoyl-CoA + NAD+  (cytoplasm)
   Genes: (unknown gene and (KPNIH5_RS07940 or WP_071526697.1 or KPNIH5_RS09805 or KPNIH5_RS25115)) or KPNIH5_RS09805 or KPNIH5_RS25115 or WP_071526697.1 or KPNIH5_RS07940

131. 3-hydroxyacyl-CoA dehydrogenase (3-oxohexadecanoyl-CoA) (HACD7), EC 1.1.1.35
   3-oxopalmitoyl-CoA(4-) + H+ + NADH ⇌ (S)-3-Hydroxyhexadecanoyl-CoA + NAD+  (cytoplasm)
   Genes: ((KPNIH5_RS09805 or KPNIH5_RS25115 or WP_071526697.1 or KPNIH5_RS07940) and unknown gene) or KPNIH5_RS09805 or KPNIH5_RS25115 or WP_071526697.1 or KPNIH5_RS07940

132. 3-hydroxyadipyl-CoA dehydrogenase (NADH) (HADPCOADH3), EC 1.1.1.35
   (3S)-3-Hydroxyadipyl-CoA + NAD+ → H+ + NADH + 3-Oxoadipyl-CoA  (cytoplasm)
   Genes: (unknown gene and (KPNIH5_RS07940 or WP_071526697.1 or KPNIH5_RS09805 or KPNIH5_RS25115)) or KPNIH5_RS07940 or KPNIH5_RS09805 or KPNIH5_RS25115 or WP_071526697.1

133. Palmitoyl Coenzyme A Hydrolase (RE0578C)
   docosanoylcoa + H2O ⇌ CoA + Behenic acid + H+  (cytoplasm)
   Genes: KPNIH5_RS25765 or WP_004151123.1

134. Palmitoyl Coenzyme A Hydrolase (RE0579C), EC 3.1.2.2
   H2O + tetracosanoyl-CoA (n-C24:0CoA) ⇌ CoA + H+ + lignocerate  (cytoplasm)
   Genes: WP_004151123.1 or KPNIH5_RS25765

135. RE3237 (RE3237C)
   H2O + nervonyl coenzyme A ⇌ CoA + H+ + nervonate  (cytoplasm)
   Genes: WP_004151123.1 or KPNIH5_RS25765

136. RE3238 (RE3238C)
   11-cis-eicosenoyl-CoA + H2O ⇌ Eicosenoic acid + CoA + H+  (cytoplasm)
   Genes: KPNIH5_RS25765 or WP_004151123.1

137. RE3239 (RE3239C)
   cis-13-docosenoyl-CoA + H2O ⇌ CoA + docosenoic acid (C22:1) + H+  (cytoplasm)
   Genes: WP_004151123.1 or KPNIH5_RS25765

Genes: KPNIH5_RS08670, KPNIH5_RS17445, KPNIH5_RS15490, KPNIH5_RS07300, KPNIH5_RS24175, KPNIH5_RS24185, KPNIH5_RS12340, KPNIH5_RS24165, KPNIH5_RS25165, WP_004151338.1, KPNIH5_RS22960, KPNIH5_RS22950, KPNIH5_RS11975, KPNIH5_RS25115, KPNIH5_RS07940, WP_002910904.1, KPNIH5_RS20325, WP_004150815.1, KPNIH5_RS09805, WP_071526697.1, KPNIH5_RS25765, WP_004151123.1